AGORA2 Escherichia coli TA007: Phenylalanine metabolism
Organism: Escherichia coli TA007
26 reactions and 26 genes.

reaction | equation | compartment | EC | gene rule | PMID
3-hydroxycinnamate hydroxylase | 3-hydroxycinnamic acid + proton + Nicotinamide adenine dinucleotide - reduced + O2 -> 2,3-dihydroxicinnamic acid + Water + Nicotinamide adenine dinucleotide | cytosol | 1.14.13.- | ERHG_RS15960 | -
3-(3-hydroxy-phenyl)propionate hydroxylase | 3-(3-hydroxy-phenyl)propionate + proton + Nicotinamide adenine dinucleotide - reduced + O2 -> 3-(2,3-Dihydroxyphenyl)propanoate + Water + Nicotinamide adenine dinucleotide | cytosol | 1.14.13.- | ERHG_RS15960 | -
Cinnamate dioxygenase | trans-Cinnamate + proton + Nicotinamide adenine dinucleotide - reduced + O2 -> cis-3-(3-carboxyethenyl)-3,5-cyclohexadiene-1,2-diol + Nicotinamide adenine dinucleotide | cytosol | 1.14.12.19, 1.14.12.- | ERHG_RS10105 or ERHG_RS10110 | -
2,3-dihydroxycinnamate dehydrogenase | cis-3-(3-carboxyethenyl)-3,5-cyclohexadiene-1,2-diol + Nicotinamide adenine dinucleotide -> 2,3-dihydroxicinnamic acid + proton + Nicotinamide adenine dinucleotide - reduced | cytosol | 1.3.1.87 | ERHG_RS10120 | -
3-deoxy-D-arabino-heptulosonate 7-phosphate synthetase | D-Erythrose 4-phosphate + Water + Phosphoenolpyruvate -> 2-Dehydro-3-deoxy-D-arabino-heptonate 7-phosphate + hydrogenphosphate | cytosol | 4.1.2.15 | (ERHG_RS23105 or ERHG_RS14215 or ERHG_RS11735) and unknown genes | -
3-dehydroquinate synthase | 2-Dehydro-3-deoxy-D-arabino-heptonate 7-phosphate -> 3-Dehydroquinate + hydrogenphosphate | cytosol | 4.2.3.4 | ERHG_RS05370 | -
3-dehydroquinate dehydratase, irreversible | 3-Dehydroquinate -> 3-Dehydroshikimate + Water | cytosol | 4.2.1.10 | ERHG_RS23045 | -
shikimate dehydrogenase | 3-Dehydroshikimate + proton + Nicotinamide adenine dinucleotide phosphate - reduced <-> Nicotinamide adenine dinucleotide phosphate + Shikimate | cytosol | 1.1.1.25 | ERHG_RS05900 or ERHG_RS23040 | -
shikimate kinase | ATP + Shikimate -> ADP + proton + Shikimate 5-phosphate | cytosol | 2.7.1.71 | 656429.3.4118_1.peg | -
3-phosphoshikimate 1-carboxyvinyltransferase | Phosphoenolpyruvate + Shikimate 5-phosphate <-> 5-O-(1-Carboxyvinyl)-3-phosphoshikimate + hydrogenphosphate | cytosol | 2.5.1.19 | 656429.3.915_6.peg | -
chorismate synthase | 5-O-(1-Carboxyvinyl)-3-phosphoshikimate -> chorismate + hydrogenphosphate | cytosol | 4.2.3.5 | 656429.3.3255.peg | -
chorismate mutase | chorismate -> Prephenate | cytosol | 5.4.99.5 | 656429.3.1834_10.peg or 656429.3.2674_10_23.peg or 656429.3.2675_10_13.peg | -
L-arogenate:2-oxoglutarate aminotransferase | L-Arogenate + Oxaloacetate <-> L-aspartate + Prephenate | cytosol | 2.6.1.57 | 656429.3.1249_20.peg or 656429.3.4337_16.peg or 656429.3.895_21.peg | -
prephenate dehydratase | proton + Prephenate -> Carbon dioxide + Water + keto-phenylpyruvate | cytosol | 4.2.1.51 | 656429.3.2675_10_13.peg | -
Phenylalanine Transaminase | 2-Oxoglutarate + L-phenylalanine <-> L-glutamate + keto-phenylpyruvate | cytosol | 2.6.1.1, 2.6.1.42, 2.6.1.5, 2.6.1.57, 2.6.1.58, 2.6.1.9 | 656429.3.1249_20.peg or 656429.3.4337_16.peg or 656429.3.895_21.peg | -
Phenylpyruvate:Oxygen Oxidoreductase (Hydroxylating, Decarboxylating) | O2 + keto-phenylpyruvate -> 2-Hydroxyphenylacetate + Carbon dioxide | cytosol | 1.13.11.27 | ERHG_RS07770 | -
2-hydroxy-6-ketonona-2,4-dienedioic acid hydrolase | Water + 2-Hydroxy-6-oxonona-2,4-diene-1,9-dioate -> proton + 2-Oxopent-4-enoate + Succinate | cytosol | 3.7.1.- | ERHG_RS15950 | -
2-oxopent-4-enoate hydratase | Water + 2-Oxopent-4-enoate -> 4-Hydroxy-2-oxopentanoate | cytosol | 4.2.1.80 | ERHG_RS15945 | -
4-hydroxy-2-oxopentanoate aldolase | 4-Hydroxy-2-oxopentanoate -> Acetaldehyde + Pyruvate | cytosol | 4.1.3.39 | ERHG_RS15935 | -
2-hydroxy-6-ketononotrienedioate hydrolase | Water + 2-hydroxy-6-ketononatrienedioate -> Fumarate + proton + 2-Oxopent-4-enoate | cytosol | 3.7.1.14 | ERHG_RS15950 | -
Melilotate 3-monooxygenase | proton + Melilotate + Nicotinamide adenine dinucleotide - reduced + O2 -> 3-(2,3-Dihydroxyphenyl)propanoate + Water + Nicotinamide adenine dinucleotide | cytosol | 1.14.13.4 | ERHG_RS15960 | -
Phenylacetate Coenzyme A Ligase | ATP + Coenzyme A + phenylacetate -> AMP + phenylacetyl-CoA(4-) + Diphosphate | cytosol | 6.2.1.30 | - | -
predicted multicomponent oxygenase/reductase subunit for phenylacetic acid degradation | Water + O2 + phenylacetyl-CoA(4-) -> cis-dihydrodiol derivative of phenylacetyl-CoA | cytosol | 1.14.13.149 | - | -
Beta-ketoadipyl-CoA thiolase | Coenzyme A + cis-dihydrodiol derivative of phenylacetyl-CoA + Water -> Acetyl-CoA + 3-hydroxyadipyl-CoA | cytosol | 2.3.1.16 | - | -
Phenylpropanoate Dioxygenase | proton + Nicotinamide adenine dinucleotide - reduced + O2 + Phenylpropanoate -> cis-3-(3-carboxyethyl)-3,5-cyclohexadiene-1,2-diol + Nicotinamide adenine dinucleotide | cytosol | 1.14.12.19 | ERHG_RS10105 or ERHG_RS10110 or (ERHG_RS10125 and ERHG_RS10115) | -
2,3-dihydroxyphenylpropionate dehydrogenase | cis-3-(3-carboxyethyl)-3,5-cyclohexadiene-1,2-diol + Nicotinamide adenine dinucleotide -> 3-(2,3-Dihydroxyphenyl)propanoate + proton + Nicotinamide adenine dinucleotide - reduced | cytosol | 1.3.1.87 | ERHG_RS10120 | -